C4 photosynthetic carbon assimilation cycle, NAD-ME type in Oryza sativa
Subsystem of Oryza_sativa_SEED_model (rtsantos3/RiceMM), a genome-scale metabolic model of Oryza sativa. It holds 4 reactions.
The model file names no subsystems; reactions are grouped by the subsystem or pathway that their identifiers have in BiGG, VMH, KEGG or MetaCyc, so a group may be only a fragment of its pathway.

1. L-alanine transport via diffusion (extracellular to periplasm)
   L-Alanine [stroma_0] ⇌ L-Alanine [cytosol_0]
   Genes: unknown gene

2. L-aspartate transport via diffusion (extracellular to periplasm)
   L-Aspartate [stroma_0] ⇌ L-Aspartate [cytosol_0]
   Genes: unknown gene

3. L-aspartate transport via diffusion (extracellular to periplasm)
   L-Aspartate [mitochondria_0] ⇌ L-Aspartate [cytosol_0]
   Genes: unknown gene

4. L-aspartate transport via diffusion (extracellular to periplasm)
   L-Aspartate [peroxisome_0] ⇌ L-Aspartate [cytosol_0]
   Genes: unknown gene